pyrimidine deoxyribonucleotides de novo biosynthesis III in an organism or community that the file does not name
Subsystem of GCA_029023865.1 (dienerlab/2026_strain_course), a genome-scale metabolic model of an organism or community that the file does not name. It holds 51 reactions and 14 genes.

1. ATP phosphohydrolase (protein-secreting), EC 7.6.2.2
   H2O + ATP → Phosphate + H+ + ADP  (cytosol)
   Genes: CP118969_1_626 or CP118969_1_1165 or CP118969_1_1238 or CP118969_1_1552 or CP118969_1_1613 or CP118969_1_423 or CP118969_1_696 or CP118969_1_697

2. NAD+ phosphohydrolase, EC 3.6.1.23, 3.6.1.9
   H2O + NAD → 2 H+ + AMP + Nicotinamide ribonucleotide  (cytosol)
   Genes: CP118969_1_182

3. ATP:2'-deoxy-5-hydroxymethylcytidine-5'-diphosphate phosphotransferase, EC 2.7.4.6
   ATP + 2'-Deoxy-5-hydroxymethylcytidine-5'-diphosphate ⇌ ADP + 2'-Deoxy-5-hydroxymethylcytidine-5'-triphosphate  (cytosol)

4. ATP:5-hydroxymethyldeoxycytidylate phosphotransferase, EC 2.7.4.12, 2.7.4.13, 2.7.4.9
   ADP + 2'-Deoxy-5-hydroxymethylcytidine-5'-diphosphate ⇌ H+ + ATP + 5-Hydroxymethyldeoxycytidylate  (cytosol)
   Genes: CP118969_1_400

5. ATP:UDP phosphotransferase, EC 2.7.4.6
   ATP + UDP ⇌ ADP + UTP  (cytosol)

6. UTP phosphohydrolase, EC 3.6.1.15
   H2O + UTP → Phosphate + H+ + UDP  (cytosol)
   Genes: CP118969_1_1552

7. Uridine triphosphate pyrophosphohydrolase, EC 3.6.1.23, 3.6.1.9
   H2O + UTP → PPi + 2 H+ + UMP  (cytosol)
   Genes: CP118969_1_182

8. FAD nucleotidohydrolase, EC 3.6.1.23, 3.6.1.9
   H2O + FAD → 2 H+ + AMP + FMN  (cytosol)
   Genes: CP118969_1_182

9. UDP-glucose glucophosphohydrolase, EC 3.6.1.23, 3.6.1.9
   H2O + UDP-glucose → 2 H+ + UMP + Glucose-1-phosphate  (cytosol)
   Genes: CP118969_1_182

10. ATP:GDP phosphotransferase, EC 2.7.4.6
   ATP + GDP ⇌ ADP + GTP  (cytosol)

11. GTP phosphohydrolase (vesicle-releasing), EC 3.6.1.15
   H2O + GTP → Phosphate + H+ + GDP  (cytosol)
   Genes: CP118969_1_1552

12. GTP diphosphohydrolase (diphosphate-forming), EC 3.6.1.23, 3.6.1.9
   H2O + GTP → PPi + 2 H+ + GMP  (cytosol)
   Genes: CP118969_1_182

13. 3'-phosphoadenylyl-sulfate sulfohydrolase, EC 3.6.1.23, 3.6.1.9
   H2O + 3-phosphoadenylylsulfate → 2 H+ + Adenosine 3-5-bisphosphate + Sulfate  (cytosol)
   Genes: CP118969_1_182

14. Thiamin diphosphate phosphohydrolase, EC 3.6.1.15
   H2O + TPP → Phosphate + 2 H+ + Thiamine phosphate  (cytosol)
   Genes: CP118969_1_1552

15. ATP:dTMP phosphotransferase, EC 2.7.4.12, 2.7.4.13, 2.7.4.9
   H+ + ATP + dTMP ⇌ ADP + dTDP  (cytosol)
   Genes: CP118969_1_400

16. ATP:dTDP phosphotransferase, EC 2.7.4.6
   ATP + dTDP ⇌ ADP + TTP  (cytosol)

17. NUCLEOSIDE-TRIPHOSPHATASE-RXN, EC 3.6.1.15
   H2O + TTP → Phosphate + H+ + dTDP  (cytosol)
   Genes: CP118969_1_1552

18. XTP pyrophosphohydrolase, EC 3.6.1.23, 3.6.1.9
   H2O + XTP → PPi + 2 H+ + XMP  (cytosol)
   Genes: CP118969_1_182

19. Deamino-NAD+ nucleotidohydrolase, EC 3.6.1.23, 3.6.1.9
   H2O + Deamido-NAD → 2 H+ + AMP + Nicotinate ribonucleotide  (cytosol)
   Genes: CP118969_1_182

20. Dephospho-CoA nucleotidohydrolase, EC 3.6.1.23, 3.6.1.9
   H2O + Dephospho-CoA → 2 H+ + AMP + Phosphopantetheine  (cytosol)
   Genes: CP118969_1_182

21. Dinucleotide nucleotidohydrolase, EC 3.6.1.23, 3.6.1.9
   H2O + Dinucleotide → 2 Mononucleotide  (cytosol)
   Genes: CP118969_1_182

22. ATP:deoxynucleoside-phosphate phosphotransferase, EC 2.7.4.25, 2.7.4.14, 2.7.4.13
   ATP + Deoxynucleoside phosphate ⇌ ADP + Deoxynucleoside diphosphate  (cytosol)
   Genes: CP118969_1_400 or CP118969_1_709

23. nucleoside-triphosphatase (XTP), EC 3.6.1.15
   H2O + XTP → Phosphate + H+ + XDP  (cytosol)
   Genes: CP118969_1_1552

24. inosine triphosphate pyrophosphatase, EC 3.6.1.23, 3.6.1.9
   H2O + 6-Thioinosine-5'-triphosphate → PPi + H+ + 6-Thioinosine 5'-monophosphate  (cytosol)
   Genes: CP118969_1_182

25. ATP:nucleoside-diphosphate phosphotransferase, EC 2.7.4.6
   ATP + NDP ⇌ ADP + NTP  (cytosol)

26. NTP phosphohydrolase, EC 3.6.1.15
   H2O + NTP → Phosphate + H+ + NDP  (cytosol)
   Genes: CP118969_1_1552

27. CTP phosphohydrolase, EC 3.6.1.15
   H2O + CTP → Phosphate + H+ + CDP  (cytosol)
   Genes: CP118969_1_1552

28. ATP:CDP phosphotransferase, EC 2.7.4.6
   ATP + CDP ⇌ ADP + CTP  (cytosol)

29. 2'-Deoxycytidine diphosphate:oxidized-thioredoxin 2'-oxidoreductase, EC 1.17.4.1
   CDP + trdrd → H2O + dCDP + trdox  (cytosol)
   Genes: CP118969_1_1546 and CP118969_1_1547

30. ATP:dCDP phosphotransferase, EC 2.7.4.6
   ATP + dCDP ⇌ ADP + dCTP  (cytosol)

31. nucleoside triphosphate phosphohydrolase, EC 3.6.1.15
   H2O + dCTP → Phosphate + H+ + dCDP  (cytosol)
   Genes: CP118969_1_1552

32. 2'-Deoxyribonucleoside diphosphate:oxidized-thioredoxin 2'-oxidoreductase, EC 1.17.4.1
   H2O + trdox + 2'-Deoxyribonucleoside diphosphate ⇌ trdrd + Ribonucleoside diphosphate  (cytosol)
   Genes: CP118969_1_1546 and CP118969_1_1547

33. 2'-Deoxyadenosine 5'-diphosphate:oxidized-thioredoxin 2'-oxidoreductase, EC 1.17.4.1
   ADP + trdrd → H2O + dADP + trdox  (cytosol)
   Genes: CP118969_1_1546 and CP118969_1_1547

34. ATP:dADP phosphotransferase, EC 2.7.4.6
   ATP + dADP ⇌ ADP + dATP  (cytosol)

35. nucleoside triphosphate phosphohydrolase, EC 3.6.1.15
   H2O + dATP → Phosphate + H+ + dADP  (cytosol)
   Genes: CP118969_1_1552

36. 2'-Deoxyguanosine 5'-diphosphate:oxidized-thioredoxin 2'-oxidoreductase, EC 1.17.4.1
   GDP + trdrd → H2O + dGDP + trdox  (cytosol)
   Genes: CP118969_1_1546 and CP118969_1_1547

37. ATP:dGDP phosphotransferase, EC 2.7.4.6
   ATP + dGDP ⇌ ADP + dGTP  (cytosol)

38. 2'-Deoxyguanosine 5'-triphosphate diphosphohydrolase, EC 3.6.1.23, 3.6.1.9
   H2O + dGTP → PPi + 2 H+ + dGMP  (cytosol)
   Genes: CP118969_1_182

39. ATP:(d)GMP phosphotransferase, EC 2.7.4.12, 2.7.4.13, 2.7.4.9
   H+ + ATP + dGMP ⇌ ADP + dGDP  (cytosol)
   Genes: CP118969_1_2110 or CP118969_1_400

40. nucleoside triphosphate phosphohydrolase, EC 3.6.1.15
   H2O + dGTP → Phosphate + H+ + dGDP  (cytosol)
   Genes: CP118969_1_1552

41. 2'-Deoxyuridine 5'-diphosphate:oxidized-thioredoxin 2'-oxidoreductase, EC 1.17.4.1
   UDP + trdrd → H2O + dUDP + trdox  (cytosol)
   Genes: CP118969_1_1546 and CP118969_1_1547

42. ATP:dUMP phosphotransferase, EC 2.7.4.12, 2.7.4.13, 2.7.4.9
   H+ + ATP + dUMP ⇌ ADP + dUDP  (cytosol)
   Genes: CP118969_1_400

43. ATP:dUDP phosphotransferase, EC 2.7.4.6
   ATP + dUDP ⇌ ADP + dUTP  (cytosol)

44. dUTP nucleotidohydrolase, EC 3.6.1.23, 3.6.1.9
   H2O + dUTP → PPi + 2 H+ + dUMP  (cytosol)
   Genes: CP118969_1_182

45. dUTP nucleotidohydrolase, EC 3.6.1.15
   H2O + dUTP → Phosphate + H+ + dUDP  (cytosol)
   Genes: CP118969_1_1552

46. ITP phosphohydrolase, EC 3.6.1.15
   H2O + ITP → Phosphate + H+ + IDP  (cytosol)
   Genes: CP118969_1_1552

47. ATP:IDP phosphotransferase, EC 2.7.4.6
   ATP + IDP ⇌ ADP + ITP  (cytosol)

48. Inosine 5'-triphosphate pyrophosphohydrolase, EC 3.6.1.23, 3.6.1.9
   H2O + ITP → PPi + 2 H+ + IMP  (cytosol)
   Genes: CP118969_1_182

49. ATP:dIDP phosphotransferase, EC 2.7.4.6
   ATP + dIDP ⇌ ADP + dITP  (cytosol)

50. 2'-Deoxyinosine-5'-triphosphate pyrophosphohydrolase, EC 3.6.1.23, 3.6.1.9
   H2O + dITP → PPi + 2 H+ + dIMP  (cytosol)
   Genes: CP118969_1_182

51. nucleoside-triphosphatase (dITP), EC 3.6.1.15
   H2O + dITP → Phosphate + H+ + dIDP  (cytosol)
   Genes: CP118969_1_1552

Genes: CP118969_1_626, CP118969_1_1165, CP118969_1_1238, CP118969_1_1552, CP118969_1_1613, CP118969_1_423, CP118969_1_696, CP118969_1_697, CP118969_1_182, CP118969_1_400, CP118969_1_2110, CP118969_1_1546, CP118969_1_1547, CP118969_1_709